One subsystem of LF_bin_16_pep (JianfengLiu1/Biohydrogen_GEMs_iMeta), a genome-scale metabolic model of an organism or community that the file does not name: 3 reactions.
The model file names no subsystems; reactions are grouped by the subsystem or pathway that their identifiers have in BiGG, VMH, KEGG or MetaCyc, so a group may be only a fragment of its pathway.

Boundary reactions, extracellular space, both ways: Chorismate; L-Homocysteine; Nitrogen.

Subsystem: Transport, Outer Membrane